One subsystem of Model Exported from COBRA Toolbox (emilpaulitz/PCM), a genome-scale metabolic model of an organism or community that the file does not name: 43 reactions and 15 genes.

1. ATP:L-aspartate 4-phosphotransferase, EC 2.7.2.4
   Adenosine 5-triphosphate + Aspartate + 42.631 prot_G00725 -> Adenosine 5-diphosphate + Aspartyl-4-phosphate  (chloroplast)
   Genes: ATYo_0_3G11090
   Rhea 23776, 23777; KEGG R00480; MetaNetX MNXR96085

2. L-Aspartate-4-semialdehyde:NADP+ oxidoreductase (phosphorylating) (reversible), EC 1.2.1.11
   NADPH + H+, proton + Aspartyl-4-phosphate + 0.447846 prot_standard -> NADP+ + Orthophosphate + Aspartate 4-semialdehyde  (chloroplast)
   Rhea 24284, 24285; KEGG R02291; MetaNetX MNXR96039

3. L-Homoserine:NAD+ oxidoreductase (reversible), EC 1.1.1.3
   NADH + H+, proton + Aspartate 4-semialdehyde + 0.157353 prot_G00997 -> Homoserine + NAD+  (chloroplast)
   Genes: ATYo_0_4G27170
   Rhea 15757, 15758; KEGG R01773; MetaNetX MNXR100735

4. H-Ser kinase, EC 2.7.1.39
   Adenosine 5-triphosphate + Homoserine + 0.216762 prot_G00506 -> Adenosine 5-diphosphate + H+, proton + O-Phosphohomoserine  (chloroplast)
   Genes: ATYo_0_2G17180
   Rhea 13985, 13986; KEGG R01771; MetaNetX MNXR100737

5. L-Cysteine:2-oxoglutarate aminotransferase, EC 2.6.1.1
   alpha-Ketoglutarate, 2-Oxoglutarate + H+, proton + Cysteine + 0.0205236 prot_G00526 -> Glutamate + Mercaptopyruvate  (chloroplast)
   Genes: ATYo_0_2G21800
   Rhea 17441, 17442; KEGG R00895; MetaNetX MNXR153293

6. L-Cysteine:2-oxoglutarate aminotransferase (reversible), EC 2.6.1.1
   Glutamate + Mercaptopyruvate + 0.0205236 prot_G00526 -> alpha-Ketoglutarate, 2-Oxoglutarate + H+, proton + Cysteine  (chloroplast)
   Genes: ATYo_0_2G21800
   Rhea 17441, 17442; KEGG R00895; MetaNetX MNXR153293

7. L-Cysteine:2-oxoglutarate aminotransferase, EC 2.6.1.1
   alpha-Ketoglutarate, 2-Oxoglutarate + H+, proton + Cysteine + 0.0206248 prot_G01093 -> Glutamate + Mercaptopyruvate  (chloroplast)
   Genes: ATYo_0_4G39360
   Rhea 17441, 17442; KEGG R00895; MetaNetX MNXR153293

8. L-Cysteine:2-oxoglutarate aminotransferase (reversible), EC 2.6.1.1
   Glutamate + Mercaptopyruvate + 0.0206248 prot_G01093 -> alpha-Ketoglutarate, 2-Oxoglutarate + H+, proton + Cysteine  (chloroplast)
   Genes: ATYo_0_4G39360
   Rhea 17441, 17442; KEGG R00895; MetaNetX MNXR153293

9. 3-Phosphoserine:2-oxoglutarate aminotransferase, EC 2.6.1.52
   alpha-Ketoglutarate, 2-Oxoglutarate + O-Phosphoserine + 0.748182 prot_G00466 -> Glutamate + 3-Phosphohydroxypyruvate  (chloroplast)
   Genes: ATYo_0_2G17500
   Rhea 14329, 14330; KEGG R04173; MetaNetX MNXR162393

10. 3-Phosphoserine:2-oxoglutarate aminotransferase (reversible), EC 2.6.1.52
   Glutamate + 3-Phosphohydroxypyruvate + 0.748182 prot_G00466 -> alpha-Ketoglutarate, 2-Oxoglutarate + O-Phosphoserine  (chloroplast)
   Genes: ATYo_0_2G17500
   Rhea 14329, 14330; KEGG R04173; MetaNetX MNXR162393

11. 3-Phosphoserine:2-oxoglutarate aminotransferase, EC 2.6.1.52
   alpha-Ketoglutarate, 2-Oxoglutarate + O-Phosphoserine + 0.757377 prot_G01132 -> Glutamate + 3-Phosphohydroxypyruvate  (chloroplast)
   Genes: ATYo_0_4G43080
   Rhea 14329, 14330; KEGG R04173; MetaNetX MNXR162393

12. 3-Phosphoserine:2-oxoglutarate aminotransferase (reversible), EC 2.6.1.52
   Glutamate + 3-Phosphohydroxypyruvate + 0.757377 prot_G01132 -> alpha-Ketoglutarate, 2-Oxoglutarate + O-Phosphoserine  (chloroplast)
   Genes: ATYo_0_4G43080
   Rhea 14329, 14330; KEGG R04173; MetaNetX MNXR162393

13. O-phospho-L-serine:hydrogen-sulfide 2-amino-2-carboxyethyltransferase, EC 2.5.1.47
   H+, proton + O-Phosphoserine + Hydrosulfide + 0.0581953 prot_G00550 -> Orthophosphate + Cysteine  (chloroplast)
   Genes: ATYo_0_2G42170
   Rhea 10252, 10253; KEGG R07274; MetaNetX MNXR191292

14. CTH synthase, EC 2.5.1.48
   Cysteine + O-Phosphohomoserine + 0.114183 prot_G00714 -> Orthophosphate + Cystathionine  (chloroplast)
   Genes: ATYo_0_3G10130

15. L-serine hydro-lyase (adding homocysteine; L-cystathionine-forming) (reversible), EC 4.2.1.22
   H2O, water + Cystathionine + 0.447846 prot_standard -> Homocysteine + Serine  (chloroplast)
   Rhea 10112, 10113; KEGG R01290; MetaNetX MNXR97019
   Note: Evidence and GPR from Uniprot or BRENDA

16. L-serine hydro-lyase (adding homocysteine; L-cystathionine-forming), EC 4.2.1.22
   Homocysteine + Serine + 0.447846 prot_standard -> H2O, water + Cystathionine  (chloroplast)
   Rhea 10112, 10113; KEGG R01290; MetaNetX MNXR97019
   Note: Evidence and GPR from Uniprot or BRENDA

17. ATP:L-methionine S-adenosyltransferase, EC 2.5.1.6
   H2O, water + Adenosine 5-triphosphate + L-Methionine + 0.447846 prot_standard -> Orthophosphate + Diphosphate, Pyrophosphate + S-Adenosylmethionine  (chloroplast)
   Rhea 21080, 21081; KEGG R00177; MetaNetX MNXR198486
   Note: Evidence and GPR from Uniprot or BRENDA

18. S-adenosyl-L-homocysteine hydrolase, EC 3.13.2.1
   H2O, water + Adenosylhomocysteine + 0.447846 prot_standard -> Adenosine + Homocysteine  (chloroplast)
   Rhea 21708, 21709; KEGG R00192; MetaNetX MNXR190611
   Note: Evidence and GPR from Uniprot or BRENDA

19. 5-Methyltetrahydropteroyltri-L-glutamate:L-homocysteine S-methyltransferase, EC 2.1.1.14
   5-Methyltetrahydropteroyltri-L-glutamate + Homocysteine + 35.1352 prot_G01358 -> L-Methionine + Tetrahydropteroyltri-L-glutamate  (chloroplast)
   Genes: ATYo_0_5G28440
   Rhea 21196, 21197; KEGG R04405; MetaNetX MNXR145603

20. O-succinyl-L-homoserine succinate-lyase (deaminating; 2-oxobutanoate-forming), EC 2.5.1.48
   H2O, water + O-Succinyl-L-homoserine + 0.447846 prot_standard -> Succinate + 2-Oxobutanoate + Ammonia  (chloroplast)
   KEGG R00999; MetaNetX MNXR104384
   Note: Imported from aragem model, gpr from Uniprot

21. O-succinyl-L-homoserine succinate-lyase (adding cysteine) (reversible), EC 2.5.1.48
   Succinate + Cystathionine + 0.447846 prot_standard -> Cysteine + O-Succinyl-L-homoserine  (chloroplast)
   Rhea 20397, 20398; KEGG R03260; MetaNetX MNXR104380
   Note: Imported from aragem model, gpr from Uniprot

22. cysteine racemase, EC 5.1.1.10
   Cysteine + 0.447846 prot_standard -> D-Cysteine  (chloroplast)
   Rhea 59272, 59273; KEGG R00903; MetaNetX MNXR106740
   Note: Evidence and GPR from Uniprot or BRENDA

23. D-cysteine sulfide-lyase (deaminating; pyruvate-forming), EC 4.4.1.15
   H2O, water + D-Cysteine + 0.447846 prot_standard -> Pyruvate + H+, proton + Hydrosulfide + Ammonia  (chloroplast)
   Rhea 11268, 11269; KEGG R01874; MetaNetX MNXR96992
   Note: Imported from aragem model, gpr from Uniprot

24. O4-succinyl-L-homoserine:hydrogen sulfide S-(3-amino-3-carboxypropyl)transferase;, EC 2.5.1.48
   H+, proton + O-Succinyl-L-homoserine + Hydrosulfide + 0.447846 prot_standard -> Succinate + Homocysteine  (chloroplast)
   Rhea 27826, 27827; KEGG R01288; MetaNetX MNXR104382
   Note: Imported from aragem model, gpr from Uniprot

25. 3-Phospho-D-glycerate:NAD+ 2-oxidoreductase (reversible), EC 1.1.1.95
   NADH + H+, proton + 3-Phosphohydroxypyruvate + 0.00622726 prot_G00206 -> 3-Phosphoglycerate + NAD+  (chloroplast)
   Genes: ATYo_0_1G26710
   Rhea 12641, 12642; KEGG R01513; MetaNetX MNXR102527

26. 3-Phospho-D-glycerate:NAD+ 2-oxidoreductase, EC 1.1.1.95
   3-Phosphoglycerate + NAD+ + 0.103971 prot_G00206 -> NADH + H+, proton + 3-Phosphohydroxypyruvate  (chloroplast)
   Genes: ATYo_0_1G26710
   Rhea 12641, 12642; KEGG R01513; MetaNetX MNXR102527

27. 3-Phospho-D-glycerate:NAD+ 2-oxidoreductase (reversible), EC 1.1.1.95
   NADH + H+, proton + 3-Phosphohydroxypyruvate + 0.00581336 prot_G00677 -> 3-Phosphoglycerate + NAD+  (chloroplast)
   Genes: ATYo_0_3G28640
   Rhea 12641, 12642; KEGG R01513; MetaNetX MNXR102527

28. 3-Phospho-D-glycerate:NAD+ 2-oxidoreductase, EC 1.1.1.95
   3-Phosphoglycerate + NAD+ + 0.0970602 prot_G00677 -> NADH + H+, proton + 3-Phosphohydroxypyruvate  (chloroplast)
   Genes: ATYo_0_3G28640
   Rhea 12641, 12642; KEGG R01513; MetaNetX MNXR102527

29. 3-Phospho-D-glycerate:NAD+ 2-oxidoreductase (reversible), EC 1.1.1.95
   NADH + H+, proton + 3-Phosphohydroxypyruvate + 0.00591697 prot_G01165 -> 3-Phosphoglycerate + NAD+  (chloroplast)
   Genes: ATYo_0_4G41670
   Rhea 12641, 12642; KEGG R01513; MetaNetX MNXR102527

30. 3-Phospho-D-glycerate:NAD+ 2-oxidoreductase, EC 1.1.1.95
   3-Phosphoglycerate + NAD+ + 0.0987901 prot_G01165 -> NADH + H+, proton + 3-Phosphohydroxypyruvate  (chloroplast)
   Genes: ATYo_0_4G41670
   Rhea 12641, 12642; KEGG R01513; MetaNetX MNXR102527

31. L-homoserine:NADP+ oxidoreductase (reversible), EC 1.1.1.3
   NADPH + H+, proton + Aspartate 4-semialdehyde + 0.157353 prot_G00997 -> NADP+ + Homoserine  (chloroplast)
   Genes: ATYo_0_4G27170
   Rhea 15761, 15762; KEGG R01775; MetaNetX MNXR100734

32. L-Homoserine:NAD+ oxidoreductase, EC 1.1.1.3
   Homoserine + NAD+ + 0.157353 prot_G00997 -> NADH + H+, proton + Aspartate 4-semialdehyde  (chloroplast)
   Genes: ATYo_0_4G27170
   Rhea 15757, 15758; KEGG R01773; MetaNetX MNXR100735

33. succinyl-CoA:L-homoserine O-succinyltransferase, EC 2.3.1.46
   H+, proton + Succinyl-CoA + Homoserine + 0.447846 prot_standard -> O-Succinyl-L-homoserine + CoA  (chloroplast)
   Rhea 22008, 22009; KEGG R01777; MetaNetX MNXR188241

34. succinyl-CoA:L-homoserine O-succinyltransferase (reversible), EC 2.3.1.46
   O-Succinyl-L-homoserine + CoA + 0.447846 prot_standard -> H+, proton + Succinyl-CoA + Homoserine  (chloroplast)
   Rhea 22008, 22009; KEGG R01777; MetaNetX MNXR188241

35. L-homoserine:NADP+ oxidoreductase, EC 1.1.1.3
   NADP+ + Homoserine + 0.157353 prot_G00997 -> NADPH + H+, proton + Aspartate 4-semialdehyde  (chloroplast)
   Genes: ATYo_0_4G27170
   Rhea 15761, 15762; KEGG R01775; MetaNetX MNXR100734

36. L-Aspartate-4-semialdehyde:NADP+ oxidoreductase (phosphorylating), EC 1.2.1.11
   NADP+ + Orthophosphate + Aspartate 4-semialdehyde + 0.447846 prot_standard -> NADPH + H+, proton + Aspartyl-4-phosphate  (chloroplast)
   Rhea 24284, 24285; KEGG R02291; MetaNetX MNXR96039

37. O-succinyl-L-homoserine succinate-lyase (adding cysteine), EC 2.5.1.48
   Cysteine + O-Succinyl-L-homoserine + 0.447846 prot_standard -> Succinate + Cystathionine  (chloroplast)
   Rhea 20397, 20398; KEGG R03260; MetaNetX MNXR104380
   Note: Imported from aragem model, gpr from Uniprot

38. O3-acetyl-L-serine:hydrogen-sulfide 2-amino-2-carboxyethyltransferase;, EC 2.5.1.47
   O-Acetyl-L-serine + Hydrosulfide + 0.0413889 prot_G00550 -> Acetate + Cysteine  (chloroplast)
   Genes: ATYo_0_2G42170
   Rhea 14829, 14830; KEGG R00897; MetaNetX MNXR97007

39. L-serine hydro-lyase, EC 4.3.1.17
   Serine + 0.447846 prot_standard -> H2O, water + Dehydroalanine  (chloroplast)
   Rhea 40663, 40664; KEGG R00590; MetaNetX MNXR104344
   Note: Evidence and GPR from Uniprot or BRENDA

40. 3-mercaptopyruvate:sulfide sulfurtransferase, EC 2.8.1.2
   Thioredoxin + Mercaptopyruvate + 0.447846 prot_standard -> Pyruvate + 2 H+, proton + Thioredoxin disulfide + Hydrosulfide  (chloroplast)
   KEGG R03105; MetaNetX MNXR146788
   Note: Evidence and GPR from Uniprot or BRENDA

41. ATP:L-aspartate 4-phosphotransferase, EC 2.7.2.4
   Adenosine 5-triphosphate + Aspartate + 69.8473 prot_G00997 -> Adenosine 5-diphosphate + Aspartyl-4-phosphate  (chloroplast)
   Genes: ATYo_0_4G27170
   Rhea 23776, 23777; KEGG R00480; MetaNetX MNXR96085

42. ATP:L-aspartate 4-phosphotransferase, EC 2.7.2.4
   Adenosine 5-triphosphate + Aspartate + 43.3834 prot_G01387 -> Adenosine 5-diphosphate + Aspartyl-4-phosphate  (chloroplast)
   Genes: ATYo_0_5G21060
   Rhea 23776, 23777; KEGG R00480; MetaNetX MNXR96085

43. O-acetyl-L-serine:thiosulfate 2-amino-2-carboxyethyltransferase, EC 2.5.1.144
   Thiosulfate + O-Acetyl-L-serine + 1.8657 prot_O22682 -> Acetate + H+, proton + S-Sulfo-L-cysteine  (chloroplast)
   Genes: At3g03630
   Rhea 30891, 30892; KEGG R03132; MetaNetX MNXR152865
   Note: Imported from aragem model, gpr from Uniprot

Genes: ATYo_0_3G10130, ATYo_0_2G17180, ATYo_0_3G11090, ATYo_0_4G27170, ATYo_0_5G21060, ATYo_0_2G21800, ATYo_0_4G39360, ATYo_0_2G42170, ATYo_0_1G26710, ATYo_0_3G28640, ATYo_0_4G41670, At3g03630, ATYo_0_2G17500, ATYo_0_4G43080, ATYo_0_5G28440

Subsystem: Cysteine and methionine metabolism